Lysine metabolism in Clostridium massilioamazoniensis ND2
Subsystem of AGORA2 Clostridium massilioamazoniensis ND2, a genome-scale metabolic model of Clostridium massilioamazoniensis ND2, version 2.01. It holds 5 reactions and 4 genes.

reaction | equation | compartment | EC | gene rule | PMID
N-acetyl-L,L-diaminopimelate deacetylase | H2O + N6-Acetyl-LL-2,6-diaminoheptanedioate ⇌ LL-2,6-Diaminoheptanedioate + Acetate | cytosol | 3.5.1.47 | Clostridium_massilioamazoniensis_ND2.RAST.CDS.1937 | -
diaminopimelate decarboxylase | meso-2,6-Diaminoheptanedioate + H+ → CO2 + L-lysine | cytosol | 4.1.1.20 | Clostridium_massilioamazoniensis_ND2.RAST.CDS.735 | -
lysine decarboxylase | H+ + L-lysine → 1,5-Diaminopentane + CO2 | cytosol | 4.1.1.18 | Clostridium_massilioamazoniensis_ND2.RAST.CDS.2173 | -
homocitrate synthase | Acetyl-CoA + 2-Oxoglutarate + H2O → CoA + H+ + Homocitrate | cytosol | 2.3.3.14 | Clostridium_massilioamazoniensis_ND2.RAST.CDS.3179 | -
L-2-Amino-6-oxopimelate conversion to 2,3,4,5-Tetrahydrodipicolinate (spontaneous) | L-2-Amino-6-oxopimelate → H2O + H+ + 2,3,4,5-Tetrahydrodipicolinate | cytosol | - | - | -

Genes: Clostridium_massilioamazoniensis_ND2.RAST.CDS.1937, Clostridium_massilioamazoniensis_ND2.RAST.CDS.735, Clostridium_massilioamazoniensis_ND2.RAST.CDS.3179, Clostridium_massilioamazoniensis_ND2.RAST.CDS.2173